model (SysBioChalmers/EnzymeConstrained_humanModels): Nucleotide metabolism
Organism: Homo sapiens
112 reactions and 142 genes.

- dUDP + H2O -> dUMP + H+ + Pi in the cytosol. HMR_3965 (EC 3.6.1.23), encoded by DUT.
- ADP + dUDP <-> ATP + dUMP in the cytosol. HMR_3968 (EC 2.7.4.9), encoded by DTYMK.
- ATP + H2O -> AMP + H+ + PPi in the mitochondria. Nucleoside-Triphosphate Diphosphatase (EC 3.6.1.19), encoded by ITPA.
- CDP + GDP <-> CMP + GTP in the cytosol. HMR_3967 (EC 2.7.4.14), encoded by CMPK1.
- ADP + H2O -> AMP + H+ + Pi in the extracellular. HMR_3999 (EC 3.6.1.5), encoded by ENTPD1 or ENTPD3. PMID 11278936.
- ADP + CDP <-> ATP + CMP in the cytosol. HMR_4024 (EC 2.7.4.14, 2.7.4.25), encoded by CMPK1. PMID 10462544, 11912132, 132087, 7581800, 8867780.
- ADP + CDP <-> ATP + CMP in the mitochondria. HMR_4026 (EC 2.7.4.14), encoded by CMPK2. PMID 10462544, 11912132, 132087, 7581800, 8867780.
- ATP + thymidine -> ADP + dTMP + H+ in the cytosol. HMR_4054 (EC 2.7.1.21), encoded by TK1. PMID 1063125, 14519855, 3457791.
- H2O + UTP -> H+ + Pi + UDP in the extracellular. HMR_4061 (EC 3.6.1.39, 3.6.1.5), encoded by ENTPD1 or ENTPD3. PMID 15652174, 16752921, 17095758.
- adenosine + ATP -> ADP + AMP + H+ in the mitochondria. HMR_4083, encoded by ADK or DCK.
- GTP + H2O -> GDP + H+ + Pi in the extracellular. HMR_4136 (EC 3.6.5.1, 3.6.5.2, 3.6.5.3, 3.6.5.4, 3.6.5.5, 3.6.5.6), encoded by DNM2 or DNM1L or EEF1A2 or DNM1 or ENTPD1 or EFL1 or EEF1A1 or GFM2 or EEF2 or ENTPD3 or GFM1 or CANT1 or TUFM or ENTPD5 or ENTPD4 or ENTPD6. PMID 15652174, 16752921, 17095758.
- ATP + cytidine -> ADP + CMP + H+ in the cytosol. HMR_4180 (EC 2.7.1.48), encoded by UCK1 or UCK2 or UCKL1. PMID 132087, 64250.
- ATP + H+ + sulfate -> adenylyl sulfate + PPi in the cytosol. HMR_4185 (EC 2.7.7.4), encoded by PAPSS1 or PAPSS2. PMID 10679223.
- adenylyl sulfate + ATP -> ADP + H+ + PAPS in the cytosol. HMR_4186 (EC 2.7.1.25), encoded by PAPSS1 or PAPSS2. PMID 10679223, 11931637.
- H2O + IDP -> H+ + IMP + Pi in the extracellular. HMR_4342 (EC 3.6.1.5, 3.6.1.6), encoded by ENTPD1 or ENTPD3 or CANT1 or ENTPD5 or ENTPD4 or ENTPD6. PMID 15652174, 16752921, 17095758.
- ATP + thymidine -> ADP + dTMP + H+ in the mitochondria. HMR_4483 (EC 2.7.1.21), encoded by TK2. PMID 1063125, 14519855, 3457791.
- dCDP + H2O -> dCMP + H+ + Pi in the cytosol. HMR_4516 (EC 3.6.1.12), encoded by DCTPP1. PMID 6121703.
- dCMP + H2O -> dUMP + NH3 in the cytosol. HMR_4507 (EC 3.5.4.12), encoded by DCTD. PMID 8448179.
- dCDP + dGDP <-> dCMP + dGTP in the cytosol. HMR_8450 (EC 2.7.4.14), encoded by CMPK1.
- 2 dCDP <-> dCMP + dCTP in the cytosol. HMR_8452 (EC 2.7.4.14), encoded by CMPK1.
- dADP + dCDP <-> dATP + dCMP in the cytosol. HMR_8454 (EC 2.7.4.14), encoded by CMPK1.
- 0.3 dATP + 0.2 dCTP + 0.2 dGTP + 0.3 dTTP -> DNA + PPi in the cytosol. HMR_7160 (EC 2.7.7.7), encoded by (POLE4 and POLE3) or (POLD1 and POLD3 and POLD2 and POLD4) or (POLA2 and POLA1) or (POLA2 and POLD1 and POLD3 and POLE2 and POLA1 and POLD2 and POLE4 and POLE3 and POLD4 and POLE) or REV3L or POLQ or POLB or POLI or RFC5 or TENT4A or POLK or POLM or MYBBP1A or POLG or POLL or POLH or POLG2.
- DNA + H2O -> 0.3 dAMP + 0.2 dCMP + 0.2 dGMP + 0.3 dTMP in the cytosol. HMR_7163 (EC 3.1.11.2), encoded by (RAD1 and RAD9A) or ENSG00000164053 or TREX1.
- 2 dADP <-> dAMP + dATP in the cytosol. HMR_7802 (EC 2.7.4.3), encoded by AK5.
- dADP + UDP <-> dATP + UMP in the cytosol. HMR_7869 (EC 2.7.4.14), encoded by CMPK1.
- CDP + dADP <-> CMP + dATP in the cytosol. HMR_8469 (EC 2.7.4.14), encoded by CMPK1.
- CDP + UDP <-> CTP + UMP in the cytosol. HMR_7863 (EC 2.7.4.14), encoded by CMPK1.
- 0.18 ATP + 0.3 CTP + 0.34 GTP + 0.18 UTP -> PPi + RNA in the cytosol. HMR_7161 (EC 2.7.7.6, 2.7.7.19, 2.7.7.52), encoded by (POLR3G or POLR3GL) and (PAPOLA or PAPOLG or TENT2) and (TUT7 or TUT4 or TUT1) and (ENSG00000181222 or ENSG00000284832) and (POLR3E or ENSG00000284282) and (POLR1H or ENSG00000206502 or ENSG00000224859 or ENSG00000233795 or ENSG00000235176 or ENSG00000235443 or ENSG00000236808 or ENSG00000236949) and POLR2J and POLR3B and POLR2B and POLR1A and POLR2E and POLRMT and POLR2F and POLR3H and POLR2C and POLR2I and MTPAP and POLR1B and POLR3F and POLR1E and POLR2D and POLR2K and POLR3A and POLR3K and POLR2H and POLR2G and POLR3D and POLR1C and POLR2L and POLR3C and ENSG00000186184.
- H2O + RNA -> 0.18 AMP + 0.3 CMP + 0.34 GMP + 0.18 UMP in the cytosol. HMR_7164 (EC 3.1.11.2), encoded by (RAD1 and RAD9A) or ENSG00000164053 or TREX1.
- 2 UDP <-> UMP + UTP in the cytosol. HMR_7865 (EC 2.7.4.14), encoded by CMPK1.
- GDP + UDP <-> GTP + UMP in the cytosol. HMR_7867 (EC 2.7.4.14), encoded by CMPK1.
- dCDP + UDP <-> dCTP + UMP in the cytosol. HMR_7871 (EC 2.7.4.14), encoded by CMPK1.
- CDP + dCDP <-> CMP + dCTP in the cytosol. HMR_8471 (EC 2.7.4.14), encoded by CMPK1.
- dGDP + UDP <-> dGTP + UMP in the cytosol. HMR_7873 (EC 2.7.4.14), encoded by CMPK1.
- CDP + dGDP <-> CMP + dGTP in the cytosol. HMR_8448 (EC 2.7.4.14), encoded by CMPK1.
- dCDP + UDP <-> dCMP + UTP in the cytosol. HMR_8456 (EC 2.7.4.14), encoded by CMPK1.
- dCDP + GDP <-> dCMP + GTP in the cytosol. HMR_8461 (EC 2.7.4.3), encoded by AK5.
- CDP + dCDP <-> CTP + dCMP in the cytosol. HMR_8463 (EC 2.7.4.14), encoded by CMPK1.
- 2 CDP <-> CMP + CTP in the cytosol. HMR_8465 (EC 2.7.4.14), encoded by CMPK1.
- CDP + UDP <-> CMP + UTP in the cytosol. HMR_8467 (EC 2.7.4.14), encoded by CMPK1.
- ATP + deoxyguanosine -> ADP + dGMP + H+ in the mitochondria. HMR_4601 (EC 2.7.1.113), encoded by DGUOK. PMID 15748706.
- ATP + deoxyadenosine -> ADP + dAMP + H+ in the cytosol. HMR_4633 (EC 2.7.1.76), encoded by ADA. PMID 11812127, 202960.
- 2-deoxy-D-ribose-1-phosphate + uracil <-> deoxyuridine + Pi in the cytosol. HMR_4680 (EC 2.4.2.3), encoded by UPP1. PMID 14038100, 14156740, 6198074, 7838140.
- ATP + deoxyuridine -> ADP + dUMP + H+ in the cytosol. HMR_4641 (EC 2.7.1.21), encoded by TK1. PMID 1063125, 16630572, 3457791.
- 10-formyl-THF + GAR -> H+ + N-formyl-GAR + THF in the cytosol. HMR_4806 (EC 2.1.2.2), encoded by GART. PMID 11381136, 4084560, 9265631.
- 0.18 ADP + 0.3 CDP + 0.34 GDP + 0.18 UDP -> Pi + RNA in the cytosol. HMR_7162 (EC 2.7.7.8), encoded by (POLR3G or POLR3GL) and (PAPOLA or PAPOLG or TENT2) and (TUT7 or TUT4 or TUT1) and (ENSG00000181222 or ENSG00000284832) and (POLR3E or ENSG00000284282) and (POLR1H or ENSG00000206502 or ENSG00000224859 or ENSG00000233795 or ENSG00000235176 or ENSG00000235443 or ENSG00000236808 or ENSG00000236949) and POLR2J and POLR3B and POLR2B and POLR1A and POLR2E and POLRMT and POLR2F and POLR3H and POLR2C and POLR2I and MTPAP and POLR1B and POLR3F and POLR1E and POLR2D and POLR2K and POLR3A and POLR3K and POLR2H and POLR2G and POLR3D and POLR1C and POLR2L and POLR3C and ENSG00000186184.
- AMP + H2O -> adenosine + Pi in the lysosome. HMR_7713 (EC 3.1.3.5), encoded by NT5C2 or NT5C3A or NT5C or NT5E or NT5C3B or NT5M.
- H2O + UMP -> Pi + uridine in the lysosome. HMR_7716 (EC 3.1.3.5), encoded by NT5C2 or NT5C3A or NT5C or NT5E or NT5C3B or NT5M.
- CMP + H2O -> cytidine + Pi in the lysosome. HMR_7721 (EC 3.1.3.5), encoded by NT5C2 or NT5C3A or NT5C or NT5E or NT5C3B or NT5M.
- dTMP + H2O -> Pi + thymidine in the lysosome. HMR_7725 (EC 3.1.3.-), encoded by NT5C2 or NT5C3A or NT5C or NT5E or NT5C3B or NT5M.
- GMP + H2O -> guanosine + Pi in the lysosome. HMR_7728 (EC 3.1.3.5), encoded by NT5C2 or NT5C3A or NT5C or NT5E or NT5C3B or NT5M.
- ADP + GDP <-> AMP + GTP in the cytosol. HMR_7800 (EC 2.7.4.3), encoded by AK5.
- ADP + GDP <-> AMP + GTP in the mitochondria. HMR_7801 (EC 2.7.4.10), encoded by AK3.
- 2 UDP <-> UMP + UTP in the nucleus. HMR_7866 (EC 2.7.4.14), encoded by CMPK1.
- CDP + UDP <-> CTP + UMP in the nucleus. HMR_7864 (EC 2.7.4.14), encoded by CMPK1.
- ADP + CTP <-> ATP + CDP in the nucleus. HMR_7885 (EC 2.7.4.6), encoded by NME1-NME2 or NME1 or NME2.
- CDP + dGDP <-> CMP + dGTP in the nucleus. HMR_8449 (EC 2.7.4.14), encoded by CMPK1.
- dGDP + UDP <-> dGTP + UMP in the nucleus. HMR_7874 (EC 2.7.4.14), encoded by CMPK1.
- ADP + dGTP <-> ATP + dGDP in the nucleus. HMR_7888 (EC 2.7.4.6), encoded by NME1-NME2 or NME1 or NME2.
- dCDP + dGDP <-> dCMP + dGTP in the nucleus. HMR_8451 (EC 2.7.4.14), encoded by CMPK1.
- 2 dCDP <-> dCMP + dCTP in the nucleus. HMR_8453 (EC 2.7.4.14), encoded by CMPK1.
- dADP + dCDP <-> dATP + dCMP in the nucleus. HMR_8455 (EC 2.7.4.14), encoded by CMPK1.
- dADP + UDP <-> dATP + UMP in the nucleus. HMR_7870 (EC 2.7.4.14), encoded by CMPK1.
- ADP + dATP <-> ATP + dADP in the nucleus. HMR_7892 (EC 2.7.4.6), encoded by NME1-NME2 or NME1 or NME2.
- CDP + dADP <-> CMP + dATP in the nucleus. HMR_8470 (EC 2.7.4.14), encoded by CMPK1.
- GDP + UDP <-> GTP + UMP in the nucleus. HMR_7868 (EC 2.7.4.14), encoded by CMPK1.
- dCDP + UDP <-> dCTP + UMP in the nucleus. HMR_7872 (EC 2.7.4.14), encoded by CMPK1.
- ADP + dCTP <-> ATP + dCDP in the nucleus. HMR_7891 (EC 2.7.4.6), encoded by NME1-NME2 or NME1 or NME2.
- dCDP + UDP <-> dCMP + UTP in the nucleus. HMR_8457 (EC 2.7.4.14), encoded by CMPK1.
- ADP + dCDP <-> ATP + dCMP in the nucleus. HMR_8459 (EC 2.7.4.14), encoded by CMPK1.
- CDP + dCDP <-> CTP + dCMP in the nucleus. HMR_8460 (EC 2.7.4.14), encoded by CMPK1.
- 2 CDP <-> CMP + CTP in the nucleus. HMR_8466 (EC 2.7.4.14), encoded by CMPK1.
- dCDP + GDP <-> dCMP + GTP in the nucleus. HMR_8462 (EC 2.7.4.14), encoded by CMPK1.
- ADP + dCMP + H+ <-> ATP + deoxycytidine in the nucleus. HMR_8478 (EC 2.7.1.74), encoded by DCK.
- dCMP + H+ + UDP <-> deoxycytidine + UTP in the nucleus. HMR_8479 (EC 2.7.1.74), encoded by DCK.
- ADP + UTP <-> ATP + UDP in the nucleus. HMR_7884 (EC 2.7.4.6), encoded by NME1-NME2 or NME1 or NME2.
- CDP + UDP <-> CMP + UTP in the nucleus. HMR_8468 (EC 2.7.4.14), encoded by CMPK1.
- CDP + dCDP <-> CMP + dCTP in the nucleus. HMR_8472 (EC 2.7.4.14), encoded by CMPK1.
- ADP + UDP <-> ATP + UMP in the nucleus. HMR_7876 (EC 2.7.4.14), encoded by CMPK1.
- ADP + CDP <-> ATP + CMP in the nucleus. HMR_8458 (EC 2.7.4.14), encoded by CMPK1.
- CDP + GDP <-> CMP + GTP in the nucleus. HMR_8464 (EC 2.7.4.14), encoded by CMPK1.
- ADP + UDP <-> ATP + UMP in the mitochondria. HMR_7875 (EC 2.7.4.14), encoded by CMPK2.
- H2O + UMP -> Pi + uridine in the mitochondria. HMR_7717, encoded by NT5C2 or NT5C3A or NT5C or NT5E or NT5C3B or NT5M.
- ADP + dITP <-> ATP + dIDP in the cytosol. HMR_7878 (EC 2.7.4.6), encoded by NME1-NME2 or NME3 or NME4 or NME5 or NME7 or NME6 or NME1 or NME2.
- dITP + H2O -> dIMP + H+ + PPi in the cytosol. HMR_7879 (EC 3.6.1.19), encoded by ITPA.
- dIMP + H2O -> deoxyinosine + Pi in the cytosol. HMR_7880 (EC 3.1.3.-), encoded by NT5C.
- ADP + dITP <-> ATP + dIDP in the nucleus. HMR_7881 (EC 2.7.4.6), encoded by NME1-NME2 or NME1 or NME2.
- ADP + GTP <-> ATP + GDP in the nucleus. HMR_7882 (EC 2.7.4.6), encoded by NME1-NME2 or NME1 or NME2.
- ADP + UTP <-> ATP + UDP in the mitochondria. HMR_7883 (EC 2.7.4.6), encoded by NME1-NME2 or NME3 or NME4 or NME5 or NME7 or AK9 or NME6 or NME1 or NME2.
- ADP + dTTP <-> ATP + dTDP in the mitochondria. HMR_7886 (EC 2.7.4.6), encoded by NME1-NME2 or NME3 or NME4 or NME5 or NME7 or AK9 or NME6 or NME1 or NME2.
- ADP + dTTP <-> ATP + dTDP in the nucleus. HMR_7887 (EC 2.7.4.6), encoded by NME1-NME2 or NME1 or NME2.
- ADP + dUTP <-> ATP + dUDP in the nucleus. HMR_7889 (EC 2.7.4.6), encoded by NME1-NME2 or NME1 or NME2.
- ADP + dCTP <-> ATP + dCDP in the mitochondria. HMR_7890 (EC 2.7.4.6), encoded by NME1-NME2 or NME3 or NME4 or NME5 or NME7 or AK9 or NME6 or NME1 or NME2.
- ADP + ITP <-> ATP + IDP in the nucleus. HMR_7893 (EC 2.7.4.6), encoded by NME1-NME2 or NME1 or NME2.
- cGMP + H2O -> GMP + H+ in the nucleus. HMR_8083 (EC 3.1.4.35), encoded by PDE4A or PDE8A or ENSG00000112541 or IL18BP or PDE5A or PDE1C or PDE6D or PDE6G or PDE2A or PDE7A.
- cGMP + H2O -> GMP + H+ in the Golgi apparatus. HMR_8085 (EC 3.1.4.17), encoded by PDE4A or PDE8A or ENSG00000112541 or IL18BP or PDE5A or PDE1C or PDE6D or PDE6G or PDE2A or PDE7A.
- cAMP + H2O -> AMP + H+ in the Golgi apparatus. HMR_8087 (EC 3.1.4.17), encoded by PDE4A or PDE8A or ENSG00000112541 or IL18BP or PDE5A or PDE1C or PDE6D or PDE6G or PDE2A or PDE7A.
- ADP-glucose + H2O -> AMP + glucose-1-phosphate + 2 H+ in the cytosol. HMR_8443 (EC 3.6.1.13), encoded by NUDT5 or ADPRM or NUDT9.
- ADP-mannose + H2O -> AMP + 2 H+ + mannose-1-phosphate in the cytosol. HMR_8444 (EC 3.6.1.13), encoded by NUDT5 or ADPRM or NUDT9.
- deoxyadenosine + H2O -> deoxyinosine + NH3 in the extracellular. HMR_8473 (EC 3.5.4.4), encoded by ADA.
- ATP + 2 H2O -> AMP + 2 H+ + 2 Pi in the extracellular. HMR_8474 (EC 3.6.1.5, 3.6.1.6, 3.6.1.42), encoded by ENTPD1 or ENTPD3 or CANT1 or ENTPD5 or ENTPD4 or ENTPD6.
- ADP + dCMP + H+ <-> ATP + deoxycytidine in the mitochondria. HMR_8477, encoded by DCK.
- H+ + NADPH + oxidized thioredoxin -> NADP+ + thioredoxin in the mitochondria. HMR_8482 (EC 1.8.1.9), encoded by TXNRD2 or TXNRD3 or TXNRD1.
- dUTP + H2O -> dUMP + H+ + PPi in the nucleus. HMR_8483 (EC 3.6.1.23), encoded by DUT.
- H2O + UDP -> H+ + Pi + UMP in the Golgi apparatus. HMR_8485 (EC 3.6.1.6), encoded by CANT1 or ENTPD4 or ENTPD6.
- adenosine + Pi <-> adenine + ribose-1-phosphate in the cytosol. HMR_8486 (EC 2.4.2.1), encoded by PNP.
- H2O + UMP -> Pi + uridine in the extracellular. HMR_8487 (EC 3.1.3.5), encoded by NT5C3A or NT5E.
- H2O + XTP -> H+ + PPi + xanthosine-5-phosphate in the cytosol. HMR_8488 (EC 3.6.1.19), encoded by ITPA.
- H2O + ITP -> H+ + IMP + PPi in the cytosol. HMR_8489 (EC 3.6.1.19), encoded by ITPA.
- ATP + dUMP -> ADP + dUDP in the mitochondria. HMR_4640 (EC 2.7.4.4, 2.7.4.9), encoded by DTYMK. PMID 13363863.
- ATP + deoxyuridine -> ADP + dUMP + H+ in the mitochondria. HMR_6625 (EC 2.7.1.21), encoded by TK2.
- dUMP + H2O -> deoxyuridine + Pi in the mitochondria. HMR_6626 (EC 3.1.3.-), encoded by NT5C or NT5M.

Genes: DUT, ITPA, CMPK1, DTYMK, ENTPD1, ENTPD3, CMPK2, TK1, ADK, DCK, DNM2, DNM1L, EEF1A2, DNM1, EFL1, EEF1A1, GFM2, EEF2, GFM1, CANT1, TUFM, ENTPD5, ENTPD4, ENTPD6, UCK1, UCK2, UCKL1, PAPSS1, PAPSS2, TK2, DCTD, DCTPP1, DGUOK, ADA, UPP1, GART, NT5C, NT5M, POLE4, POLE3, POLD1, POLD3, POLD2, POLD4, POLA2, POLA1, POLE2, POLE, REV3L, POLQ, POLB, POLI, RFC5, TENT4A, POLK, POLM, MYBBP1A, POLG, POLL, POLH, POLG2, POLR3G, POLR3GL, PAPOLA, PAPOLG, TENT2, TUT7, TUT4, TUT1, ENSG00000181222, ENSG00000284832, POLR3E, ENSG00000284282, POLR1H, ENSG00000206502, ENSG00000224859, ENSG00000233795, ENSG00000235176, ENSG00000235443, ENSG00000236808, ENSG00000236949, POLR2J, POLR3B, POLR2B, POLR1A, POLR2E, POLRMT, POLR2F, POLR3H, POLR2C, POLR2I, MTPAP, POLR1B, POLR3F, POLR1E, POLR2D, POLR2K, POLR3A, POLR3K, POLR2H, POLR2G, POLR3D, POLR1C, POLR2L, POLR3C, ENSG00000186184, RAD1, RAD9A, ENSG00000164053, TREX1, NT5C2, NT5C3A, NT5E, NT5C3B, AK5, AK3, NME1-NME2, NME3, NME4, NME5, NME7, NME6, NME1, NME2, AK9, PDE4A, PDE8A, ENSG00000112541, IL18BP, PDE5A, PDE1C, PDE6D, PDE6G, PDE2A, PDE7A, NUDT5, ADPRM, NUDT9, TXNRD2, TXNRD3, TXNRD1, PNP